GCA_000024945.1 (dienerlab/2026_strain_course): 2,4,5-trichlorophenoxyacetate degradation
Organism: an organism or community that the file does not name
3 reactions and 1 gene.

1. 3-oxoadipate:NAD+ oxidoreductase, EC 1.3.1.32
   H+ + NADH + Maleylacetate → NAD + 3-Oxoadipate  (cytosol)
   Genes: CP001820_1_1384

2. 3-oxoadipate:NADP+ oxidoreductase, EC 1.3.1.32
   H+ + NADPH + Maleylacetate → NADP + 3-Oxoadipate  (cytosol)
   Genes: CP001820_1_1384

3. maleylacetate reductase, EC 1.3.1.32
   H+ + NADH + 5-Methylmaleylacetate → NAD + 2-Methyl-3-oxoadipate  (cytosol)
   Genes: CP001820_1_1384